One subsystem of Path2Models BMID000000140615, a genome-scale metabolic model of Nitrosospira multiformis (strain ATCC 25196 / NCIMB 11849): 28 reactions and 33 genes.
The model assigns no subsystems; reactions are grouped by the KEGG pathway of their KEGG reaction, so a group may be only a fragment of its pathway. Arrows are two-way because the pipeline did not curate directions.

reaction | equation | compartment | EC | gene rule | PMID
ATP:acetate phosphotransferase | acetyl phosphate(2-) + ADP ⇌ acetate + ATP | intracellular | 2.7.2.1, 2.7.2.15 | Nmul_A0992 | -
pyruvate:ubiquinone oxidoreductase | H2O + pyruvate + Ubiquinone ⇌ CO(2) + acetate + Ubiquinol | intracellular | 1.2.5.1 | Nmul_A1467 | -
ATP:acetate adenylyltransferase | H(+) + acetate + ATP ⇌ diphosphate(3-) + acetyl AMP | intracellular | 6.2.1.1 | Nmul_A1867 or Nmul_A1868 | -
acetyl adenylate:CoA acetyltransferase | H(+) + AMP + acetyl-CoA(4-) ⇌ CoA + acetyl AMP | intracellular | 6.2.1.1 | Nmul_A1867 or Nmul_A1868 | -
diphosphate:acetate phosphotransferase | acetyl phosphate(2-) + phosphate ⇌ diphosphate(3-) + acetate | intracellular | 2.7.2.12 | Nmul_A0992 | -
Acetate:CoA ligase (ADP-forming) | CoA + acetate + ATP ⇌ acetyl-CoA(4-) + ADP + phosphate | intracellular | 6.2.1.13 | Nmul_A1867 or Nmul_A1868 | -
acetyl-CoA:enzyme N6-(dihydrolipoyl)lysine S-acetyltransferase | dihydrolipoylprotein + acetyl-CoA(4-) ⇌ CoA + [Dihydrolipoyllysine-residue acetyltransferase] S-acetyldihydrolipoyllysine | intracellular | 2.3.1.12 | Nmul_A0359 or Nmul_A0358 or Nmul_A0515 or Nmul_A0855 or Nmul_A2075 | -
R03270 | H(+) + [Dihydrolipoyllysine-residue acetyltransferase] S-acetyldihydrolipoyllysine + Thiamine diphosphate ⇌ 2-Hydroxyethyl-ThPP + Enzyme N6-(lipoyl)lysine | intracellular | 1.2.4.1 | Nmul_A0358 or Nmul_A0359 or Nmul_A0515 or Nmul_A0855 or Nmul_A2075 | -
pyruvate:thiamin diphosphate acetaldehydetransferase (decarboxylating) | H(+) + H(+) + pyruvate + Thiamine diphosphate ⇌ CO(2) + 2-Hydroxyethyl-ThPP | intracellular | 1.2.4.1, 2.2.1.6, 4.1.1.1 | Nmul_A0358 or Nmul_A0473 or Nmul_A0474 or Nmul_A0359 or Nmul_A0515 or Nmul_A0855 or Nmul_A2075 | -
phosphate:oxaloacetate carboxy-lyase (adding phosphate;phosphoenolpyruvate-forming) | H(+) + oxaloacetate + phosphate ⇌ CO(2) + H2O + phosphoenolpyruvate | intracellular | 4.1.1.31 | Nmul_A2691 | -
pyruvate:ferredoxin 2-oxidoreductase (CoA-acetylating) | H(+) + CO(2) + reduced ferredoxin + acetyl-CoA(4-) ⇌ CoA + oxidized ferredoxin + pyruvate | intracellular | 1.2.7.-, 1.2.7.1 | Nmul_A0358 or Nmul_A0359 or Nmul_A0515 or Nmul_A0855 or Nmul_A2075 | -
ATP:pyruvate 2-O-phosphotransferase | pyruvate + ATP ⇌ H(+) + ADP + phosphoenolpyruvate | intracellular | 2.7.1.40 | Nmul_A0385 or Nmul_A1507 or Nmul_A2380 or Nmul_A0998 or Nmul_A1613 | -
ATP:pyruvate,water phosphotransferase | H2O + pyruvate + ATP ⇌ 2 H(+) + AMP + phosphoenolpyruvate + phosphate | intracellular | 2.7.9.2 | Nmul_A0998 or Nmul_A1613 or Nmul_A0385 or Nmul_A1507 | -
NTP:pyruvate O2-phosphotransferase | pyruvate + ribonucleoside triphosphate ⇌ ribonucleoside diphosphate + phosphoenolpyruvate | intracellular | 2.7.1.40 | Nmul_A0385 or Nmul_A1507 or Nmul_A0998 or Nmul_A1613 | -
ATP:oxaloacetate carboxy-lyase (transphosphorylating;phosphoenolpyruvate-forming) | CO(2) + ADP + phosphoenolpyruvate ⇌ ATP + oxaloacetate | intracellular | 4.1.1.49 | Nmul_A2691 | -
(S)-malate:NAD+ oxidoreductase | H(+) + NADH(2-) + oxaloacetate ⇌ NAD(+) + (S)-malate | intracellular | 1.1.1.299, 1.1.1.37, 1.1.1.38 | Nmul_A0864 | -
(S)-malate hydro-lyase (fumarate-forming) | H2O + fumarate(2-) ⇌ (S)-malate | intracellular | 4.2.1.2 | Nmul_A2471 | -
(S)-malate:NADP+ oxidoreductase | H(+) + oxaloacetate + NADPH ⇌ NADP(+) + (S)-malate | intracellular | 1.1.1.299, 1.1.1.82 | Nmul_A0864 | -
enzyme N6-(dihydrolipoyl)lysine:NAD+ oxidoreductase | H(+) + NADH(2-) + Enzyme N6-(lipoyl)lysine ⇌ dihydrolipoylprotein + NAD(+) | intracellular | 1.8.1.4 | Nmul_A0515 or Nmul_A0855 or Nmul_A2075 or Nmul_A0856 or Nmul_A0857 or Nmul_A0358 or Nmul_A0359 | -
(R)-Lactate:NAD+ oxidoreductase | H(+) + NADH(2-) + pyruvate ⇌ (R)-lactate + NAD(+) | intracellular | 1.1.1.28 | Nmul_A0193 | -
(R)-S-Lactoylglutathione hydrolase | H(+) + (R)-lactate + glutathione ⇌ (R)-S-lactoylglutathionate(1-) + H2O | intracellular | 3.1.2.6 | Nmul_A1621 | -
(R)-S-Lactoylglutathione methylglyoxal-lyase (isomerizing) | methylglyoxal + glutathione ⇌ (R)-S-lactoylglutathionate(1-) | intracellular | 4.4.1.5 | Nmul_A2625 | -
GTP:oxaloacetate carboxy-lyase (adding GTP;phosphoenolpyruvate-forming) | H(+) + oxaloacetate + GTP ⇌ CO(2) + GDP(2-) + phosphoenolpyruvate | intracellular | 4.1.1.32 | Nmul_A2691 | -
ITP:oxaloacetate carboxy-lyase (adding ITP; phosphoenolpyruvate-forming) | H(+) + CO(2) + phosphoenolpyruvate + IDP ⇌ ITP(3-) + oxaloacetate | intracellular | 4.1.1.32, 4.1.1.49 | Nmul_A2691 | -
Acetyl-CoA:formate C-acetyltransferase | CoA + pyruvate ⇌ acetyl-CoA(4-) + formate | intracellular | 1.97.1.4, 2.3.1.54 | Nmul_A0358 or Nmul_A0359 or Nmul_A0515 or Nmul_A0855 or Nmul_A2075 | -
acetyl-CoA:3-methyl-2-oxobutanoate C-acetyltransferase (thioester-hydrolysing, carboxymethyl-forming) | H2O + acetyl-CoA(4-) + 3-methyl-2-oxobutanoate ⇌ H(+) + CoA + (2S)-2-isopropylmalate(2-) | intracellular | 2.3.3.13, 4.1.3.12 | Nmul_A0453 | -
Acetyl-CoA:carbon-dioxide ligase (ADP-forming) | H(+) + malonyl-CoA(5-) + ADP + phosphate ⇌ acetyl-CoA(4-) + ATP + bicarbonate | intracellular | 6.4.1.2 | Nmul_A1810 or Nmul_A1910 or Nmul_A2752 or Nmul_A2753 | -
Succinate:ubiquinone oxidoreductase | succinate(2-) + Ubiquinone ⇌ Ubiquinol + fumarate(2-) | intracellular | 1.3.5.1 | Nmul_A0860 or Nmul_A0861 or Nmul_A0862 or Nmul_A0863 | -

Subsystem: Pyruvate metabolism